AGORA2 Escherichia coli KTE20: Starch and sucrose metabolism
Organism: Escherichia coli KTE20
27 reactions and 32 genes.

1. 1,4-beta-D-Glucan glucohydrolase, EC 3.2.1.21
   cellobiose + H2O -> 2 D-glucose  (cytosol)
   Genes: WP_000871496.1
   MetaNetX MNXR6106

2. beta-glucosidase (methyl-alpha-D-glucoside), EC 3.2.1.21
   H2O + alpha-Methyl-D-glucoside <-> D-glucose + methanol  (cytosol)
   Genes: WP_000871496.1
   MetaNetX MNXR94312

3. beta-glucosidase, EC 3.2.1.21
   H2O + beta-Methylglucoside <-> D-glucose + methanol  (cytosol)
   Genes: WP_000871496.1
   MetaNetX MNXR94313

4. Maltose phosphorylase, EC 2.4.1.8
   Maltose + phosphate <-> beta D-Glucose 1-phosphate + D-glucose  (cytosol)
   Genes: WE7_RS03840 and WE7_RS03840
   MetaNetX MNXR93724

5. alpha,alpha-Trehalose:orthophosphate beta-D-glucosyltransferase, EC 2.4.1.64
   phosphate + Trehalose <-> beta D-Glucose 1-phosphate + D-glucose  (cytosol)
   Genes: WE7_RS03840 and WE7_RS03840
   MetaNetX MNXR93767

6. Sucrose:sucrose 1F-beta-D-fructosyltransferase
   2 Sucrose <-> 1F-beta-D-Fructosylsucrose + D-glucose  (cytosol)
   Genes: WE7_RS06010 or WP_001305916.1

7. beta-glucoside kinase, cellobiose kinase
   ATP + cellobiose -> 6-Phospho-beta-D-glucosyl-(1,4)-D-glucose + ADP + H+  (cytosol)
   Genes: WP_001116587.1 or WE7_RS05195
   MetaNetX MNXR26477

8. glycogen synthase (ADPGlc), EC 2.4.1.21
   ADP alpha-D-glucoside(2-) -> ADP + Glycogen + H+  (cytosol)
   Genes: WE7_RS13390
   MetaNetX MNXR80378

9. glycogen phosphorylase
   Glycogen + phosphate -> D-Glucose 1-phosphate  (cytosol)
   Genes: (WP_001521478.1 or WE7_RS13450) or (WP_000993442.1 or WE7_RS13395)
   MetaNetX MNXR93939

10. 3 phospho D glyceroyl phosphate alpha D glucose 1 phosphate 6 phosphotransferase
   3-Phospho-D-glyceroyl phosphate + D-Glucose 1-phosphate -> 3-Phospho-D-glycerate + Alpha-D-Glucose 1,6-bisphosphate  (cytosol)
   Genes: WE7_RS10540

11. D Glucose 1 phosphate D glucose 1 phosphate 6 phosphotransferase irreversible
   2 D-Glucose 1-phosphate + H+ -> Alpha-D-Glucose 1,6-bisphosphate + D-glucose  (cytosol)
   Genes: WP_001296796.1

12. Maltodextrin phosphorylase (maltopentaose), EC 2.4.1.1
   maltopentaose + phosphate <-> D-Glucose 1-phosphate + Maltotetraose  (cytosol)
   Genes: WE7_RS13450 or WP_001521478.1
   MetaNetX MNXR83380

13. Maltodextrin phosphorylase (maltohexaose), EC 2.4.1.1
   Maltohexaose + phosphate <-> D-Glucose 1-phosphate + maltopentaose  (cytosol)
   Genes: WP_001521478.1 or WE7_RS13450
   MetaNetX MNXR39735

14. Maltodextrin phosphorylase (maltoheptaose), EC 2.4.1.1
   maltoheptaose + phosphate <-> D-Glucose 1-phosphate + Maltohexaose  (cytosol)
   Genes: WE7_RS13450 or WP_001521478.1
   MetaNetX MNXR39736

15. Amylomaltase (maltohexaose), EC 2.4.1.25
   Maltose + Maltohexaose -> D-glucose + maltoheptaose  (cytosol)
   Genes: WE7_RS13455
   MetaNetX MNXR94166

16. Amylomaltase (maltopentaose), EC 2.4.1.25
   Maltose + maltopentaose -> D-glucose + Maltohexaose  (cytosol)
   Genes: WE7_RS13455
   MetaNetX MNXR94165

17. Amylomaltase (maltotetraose), EC 2.4.1.25
   Maltose + Maltotetraose -> D-glucose + maltopentaose  (cytosol)
   Genes: WE7_RS13455
   MetaNetX MNXR94164

18. maltose-6-phosphate hydrolase, EC 3.2.1.122
   H2O + Maltose 6-phosphate -> D-Glucose 6-phosphate + D-glucose  (cytosol)
   Genes: WE7_RS11695
   MetaNetX MNXR93691

19. alpha,alpha-trehalose-phosphate synthase (UDP-forming), EC 2.4.1.15
   D-Glucose 6-phosphate + UDPglucose -> H+ + alpha,alpha-Trehalose 6-phosphate + UDP  (cytosol)
   Genes: WE7_RS21920
   MetaNetX MNXR69996

20. trehalose-6-phosphate hydrolase, EC 3.2.1.93
   H2O + alpha,alpha-Trehalose 6-phosphate -> D-Glucose 6-phosphate + D-glucose  (cytosol)
   Genes: WE7_RS08395
   MetaNetX MNXR93690

21. trehalose-phosphatase, EC 3.1.3.12
   H2O + alpha,alpha-Trehalose 6-phosphate -> phosphate + Trehalose  (cytosol)
   Genes: WE7_RS21915
   MetaNetX MNXR5121

22. maltose trehalose isomerase, EC 5.4.99.16
   Trehalose <-> Maltose  (cytosol)
   Genes: WP_001521239.1 or WE7_RS16410
   MetaNetX MNXR3648

23. Amylomaltase (maltotriose), EC 2.4.1.25
   Maltose + maltotriose -> D-glucose + Maltotetraose  (cytosol)
   Genes: WE7_RS13455
   MetaNetX MNXR94163

24. Alpha-Glucosidase, EC 3.2.1.20
   H2O + Maltose -> 2 D-glucose  (cytosol)
   Genes: (WE7_RS06785 or WP_001521367.1 or WP_001521795.1) or WE7_RS23215 or WE7_RS07295
   KEGG R00028; MetaNetX MNXR101350

25. maltose O-acetyltransferase, EC 2.3.1.79
   Acetyl-CoA + Maltose <-> Acetyl-maltose + CoA  (cytosol)
   Genes: WP_001522034.1 or WE7_RS22930
   MetaNetX MNXR3392

26. Alpha, Alpha-Trehalase, EC 3.2.1.28
   H2O + Trehalose -> 2 D-glucose  (cytosol)
   Genes: WE7_RS04820 or WE7_RS12890 or (WE7_RS01265 or WP_001520590.1)
   KEGG R06103; MetaNetX MNXR95163

27. UDPglucose Pyrophosphohydrolase, EC 3.6.1.45, 3.6.1.8, 3.6.1.9
   H2O + UDPglucose -> D-Glucose 1-phosphate + 2 H+ + UMP  (cytosol)
   Genes: WE7_RS22815
   KEGG R00287; MetaNetX MNXR105070